EMBL GEMs Laribacter hongkongensis HLHK9: genome-scale metabolic model of Laribacter hongkongensis HLHK9
Built automatically with CarveMe from the RefSeq genome (Machado et al. 2018, PMID 30192979).

The model has 1773 reactions, 1292 metabolites and 747 genes. Metabolites by compartment: cytosol 810, periplasm 280, extracellular space 202.
The model file names no subsystems; reactions are grouped by the subsystem or pathway that their identifiers have in BiGG, VMH, KEGG or MetaCyc, so a group may be only a fragment of its pathway.

Subsystems (reactions, genes):
- Exchange and demand reactions: 200, 0
- Glycerophospholipid metabolism: 170, 16
- Transport, Outer Membrane Porin: 160, 6
- Transport, Inner Membrane: 157, 72
- Cofactor and Prosthetic Group Biosynthesis: 130, 116
- Cell Envelope Biosynthesis: 116, 41
- Nucleotide Salvage Pathway: 83, 57
- Transport: 55, 63
- Membrane Lipid Metabolism: 54, 25
- Alternate Carbon Metabolism: 49, 44
- Lipopolysaccharide Biosynthesis / Recycling: 43, 30
- Inorganic Ion Transport and Metabolism: 33, 41
- Transport, extracellular: 32, 22
- Arginine and proline metabolism: 31, 28
- Murein Recycling: 29, 21
- Transport, Outer Membrane: 28, 15
- Oxidative Phosphorylation: 25, 31
- Purine and Pyrimidine Biosynthesis: 23, 20
- Tyrosine, Tryptophan, and Phenylalanine Metabolism: 19, 25
- Valine, leucine, and isoleucine metabolism: 18, 13
- Lysine metabolism: 16, 7
- Methionine Metabolism: 15, 12
- Glycolysis / Gluconeogenesis: 14, 19
- Threonine and Lysine Metabolism: 13, 16
- Cysteine Metabolism: 12, 19
- Reactions with no subsystem: 12, 10
- Pentose phosphate pathway: 12, 9
- Murein Biosynthesis: 12, 6
- Folate Metabolism: 11, 11
- PHAs Metabolism: 10, 1
- Histidine metabolism: 10, 12
- Citric Acid Cycle: 9, 12
- Alanine and Aspartate Metabolism: 9, 12
- 4 hydroxyphenylacetate catabolism: 8, 4
- Nitrogen metabolism: 8, 8
- Glycine and Serine Metabolism: 7, 6
- Glutamate metabolism: 7, 8
- Aromatic Compounds Degradation, B Ketoadipate pathway: 6, 2
- Lipids: 6, 4
- Pyruvate metabolism: 6, 7
- Vitamins and Cofactor Biosynthesis: 5, 5
- Anaplerotic Reactions: 5, 6
- NAD Metabolism: 5, 2
- Valine, leucine and isoleucine degradation: 4, 4
- Aromatic Acid Breakdown: 3, 6
- Fatty Acid Degradation: 3, 3
- TCA cycle: 3, 6
- Aromatic Compound degradation: 3, 1
- Butanoate metabolism: 3, 2
- Energy Metabolism: 3, 3
- Folate biosynthesis: 3, 2
- Fatty acid activation: 3, 2
- Methylglyoxal Metabolism: 3, 3
- Glycine, serine, alanine, and threonine metabolism: 3, 2
- Amino acids and related molecules: 3, 2
- Propanoate metabolism: 2, 2
- Purine synthesis: 2, 1
- Amino Acid Metabolism: 2, 2
- cyanophycin metabolism: 2, 1
- Pyrimidine metabolism: 2, 2
- Riboflavin metabolism: 2, 2
- Fructose and mannose metabolism: 2, 1
- Glyoxylate and dicarboxylate metabolism: 2, 1
- Biomass and maintenance functions: 2, 3
- Gluconeogenesis: 2, 2
- Fatty Acid Metabolism: 2, 0
- Respiration: 2, 1
- Pentose and glucuronate interconversions: 2, 1
- Benzoate degradation: 1, 2
- Aminosugars metabolism: 1, 0
- Nucleotides and nucleic acids: 1, 0
- Purine metabolism (De novo): 1, 2
- Ubiquinone Biosynthesis: 1, 1
- Sulfur metabolism: 1, 1
- ARG transport: 1, 1
- Alternate Carbon and Nitrogen source, Amines and Polyamines Metabolism: 1, 0
- Cellulose Metabolism: 1, 0
- Other Amino Acid Metabolism: 1, 1
- Redox Metabolism: 1, 0
- Putative Transporters: 1, 1
- Calvin cycle/Pentose phosphate pathway: 1, 1
- Purine metabolism: 1, 0
- Glutathione metabolism: 1, 1
- Tyrosine metabolism: 1, 1
- Terpenoid backbone biosynthesis: 1, 1
- Carbohydrates and related molecules: 1, 0
- Respiratory chain: 1, 0
- Polyprenyl Metabolism: 1, 1
- Channel-type facilitator: 1, 1
- Other: 1, 0
- Nitrite metabolism: 1, 1
- Glyoxylate Metabolism: 1, 0
- Vitamin B6 metabolism: 1, 2
- Pyridoxine Metabolism: 1, 1
- Alternate Carbon source: 1, 0
- Nucleotides: 1, 2
- Glycine, serine and threonine metabolism: 1, 1
- Glycogen and sucrose metabolism: 1, 1
- Oxidoreduction of electron transfer metabolites: 1, 1
- SUCC transport: 1, 1
- FUM transport: 1, 1
- Cofactor and Prosthetic Group Metabolism: 1, 3
- Thiamine metabolism: 1, 0
- Tryptophan metabolism: 1, 2
- Aminosugar metabolism: 1, 2

Biomass reaction Biomass reaction: 0.000215957 10-Formyltetrahydrofolate + 0.497466 L-Alanine + 0.000215957 S-Adenosyl-L-methionine + 0.286451 L-Arginine + 0.233442 L-Asparagine + 0.233442 L-Aspartate + 52.4155 ATP + 0.00504062 Calcium + 0.00504062 Chloride + 0.000557809 Coenzyme A + 9.68419e-05 Co2+ + 0.129292 CTP + 0.000686609 Cu2+ + 0.0886878 L-Cysteine + 0.0253397 DATP + 0.0261638 DCTP + 0.0261638 DGTP + 0.0253397 DTTP + 0.000215957 Flavin adenine dinucleotide oxidized + 0.00650293 Fe2+ + 0.00756142 Fe3+ + 0.254849 L-Glutamine + 0.254849 L-Glutamate + 0.59329 Glycine + 0.208303 GTP + 47.0666 H2O + 0.0917461 L-Histidine + 0.281354 L-Isoleucine + 0.189029 Potassium + 0.436303 L-Leucine + 0.332324 L-Lysine + 0.148832 L-Methionine + 0.00840103 Magnesium + 0.000215957 5,10-Methylenetetrahydrofolate + 0.000669178 Mn2+ + 9.68419e-05 Menaquinol 8 + 0.00177318 Nicotinamide adenine dinucleotide + 0.000432883 Nicotinamide adenine dinucleotide phosphate + 0.179414 L-Phenylalanine + 0.214074 L-Proline + 0.000215957 Pyridoxal 5'-phosphate + 0.000215957 Riboflavin + 0.208977 L-Serine + 0.004201 Sulfate + 0.000215957 5,6,7,8-Tetrahydrofolate + 0.000215957 Thiamine diphosphate + 0.245675 L-Threonine + 0.0550478 L-Tryptophan + 0.133541 L-Tyrosine + 0.0968419 Undecaprenyl-diphospho-N-acetylmuramoyl-(N-acetylglucosamine)-L-ala-D-glu-meso-2,6-diaminopimeloyl-D-ala-D-ala + 0.139553 UTP + 0.409798 L-Valine + 0.000330231 Zinc => 52.2462 ADP + 52.2462 H+ + 52.242 Phosphate + 0.749462 Diphosphate